One subsystem of AGORA 1.03 Geobacillus vulcani PSS1, a genome-scale metabolic model of Geobacillus vulcani PSS1: 8 reactions and 10 genes.

1. acetyl-CoA C-acyltransferase (butanoyl-CoA) (r), EC 2.3.1.16, 2.3.1.9
   Acetyl-CoA + Butanoyl-CoA <-> 3-Oxohexanoyl-CoA + CoA  (cytosol)
   Genes: g.241237.CDS.1252 or (g.241237.CDS.3332 or g.241237.CDS.3108 or g.241237.CDS.2778 or g.241237.CDS.3118 or g.241237.CDS.926 or g.241237.CDS.1216) or (g.241237.CDS.2778 or g.241237.CDS.3108 or g.241237.CDS.3332 or g.241237.CDS.1216 or g.241237.CDS.926 or g.241237.CDS.3118)

2. acetyl-CoA C-acyltransferase (hexanoyl-CoA) (r), EC 2.3.1.9
   Acetyl-CoA + Hexanoyl-CoA (n-C6:0CoA) <-> 3-Oxooctanoyl-CoA + CoA  (cytosol)
   Genes: g.241237.CDS.1252 or (g.241237.CDS.2778 or g.241237.CDS.3108 or g.241237.CDS.3332 or g.241237.CDS.3118 or g.241237.CDS.1216 or g.241237.CDS.926)

3. acetyl-CoA C-acyltransferase (octanoyl-CoA) (r), EC 2.3.1.16, 2.3.1.9
   Acetyl-CoA + Octanoyl-CoA (n-C8:0CoA) <-> 3-Oxodecanoyl-CoA + CoA  (cytosol)
   Genes: g.241237.CDS.1252 or (g.241237.CDS.2778 or g.241237.CDS.3108 or g.241237.CDS.3332 or g.241237.CDS.3118 or g.241237.CDS.1216 or g.241237.CDS.926)

4. acetyl-CoA C-acyltransferase (decanoyl-CoA) (r), EC 2.3.1.9
   Acetyl-CoA + Decanoyl-CoA (n-C10:0CoA) <-> 3-Oxododecanoyl-CoA + CoA  (cytosol)
   Genes: g.241237.CDS.1252 or (g.241237.CDS.3108 or g.241237.CDS.3332 or g.241237.CDS.2778 or g.241237.CDS.926 or g.241237.CDS.1216 or g.241237.CDS.3118)

5. acetyl-CoA C-acyltransferase (dodecanoyl-CoA) (r), EC 2.3.1.16, 2.3.1.9
   Acetyl-CoA + Dodecanoyl-CoA (n-C12:0CoA) <-> 3-Oxotetradecanoyl-CoA + CoA  (cytosol)
   Genes: g.241237.CDS.1252 or (g.241237.CDS.3118 or g.241237.CDS.1216 or g.241237.CDS.926 or g.241237.CDS.2778 or g.241237.CDS.3108 or g.241237.CDS.3332)

6. acetyl-CoA C-acyltransferase (tetradecanoyl-CoA) (r), EC 2.3.1.155, 2.3.1.16, 2.3.1.9
   Acetyl-CoA + Tetradecanoyl-CoA (n-C14:0CoA) <-> 3-oxopalmitoyl-CoA(4-) + CoA  (cytosol)
   Genes: g.241237.CDS.1252 or (g.241237.CDS.3332 or g.241237.CDS.3108 or g.241237.CDS.2778 or g.241237.CDS.3118 or g.241237.CDS.926 or g.241237.CDS.1216)

7. Acetyl Coenzyme A Acp Transacylase, EC 2.3.1.-, 2.3.1.179, 2.3.1.180
   acyl carrier protein + Acetyl-CoA <-> Acetyl-ACP + CoA  (cytosol)
   Genes: g.241237.CDS.577 and g.241237.CDS.182

8. Malonyl Coenzyme A-Acp Transacylase, EC 2.3.1.-, 2.3.1.0, 2.3.1.39
   acyl carrier protein + Malonyl-CoA <-> CoA + Malonyl-[acyl-carrier protein]  (cytosol)
   Genes: g.241237.CDS.3027

Subsystem: Fatty acid oxidation